One subsystem of AGORA2 Ruminiclostridium thermocellum DSM 1313, a genome-scale metabolic model of Ruminiclostridium thermocellum DSM 1313, version 2.01: 18 reactions and 4 genes.

1. Hydrolysis of L-alanyl-L-aspartate, EC 3.4.11.23
   L-alanyl-L-aspartate + H2O <=> L-alanine + L-aspartate  (cytosol)
   Genes: CLO1313_RS02370 or CLO1313_RS06950 or CLO1313_RS03625 or CLO1313_RS14635
   MetaNetX MNXR63966

2. Hydrolysis of L-alanyl-L-glutamine, EC 3.4.11.23
   L-alanyl-L-glutamine + H2O <=> L-alanine + L-glutamine  (cytosol)
   Genes: CLO1313_RS02370 or CLO1313_RS06950 or CLO1313_RS03625 or CLO1313_RS14635
   MetaNetX MNXR63967

3. Hydrolysis of L-alanyl-L-glutamate, EC 3.4.11.23
   L-alanyl-L-glutamate + H2O <=> L-alanine + L-glutamate  (cytosol)
   Genes: CLO1313_RS02370 or CLO1313_RS06950 or CLO1313_RS03625 or CLO1313_RS14635
   MetaNetX MNXR46338

4. Hydrolysis of L-alanylglycine, EC 3.4.11.23
   L-alanylglycine + H2O <=> L-alanine + Glycine  (cytosol)
   Genes: CLO1313_RS02370 or CLO1313_RS06950 or CLO1313_RS03625 or CLO1313_RS14635
   MetaNetX MNXR63968

5. Hydrolysis of L-alanyl-L-histidine, EC 3.4.11.23
   L-alanyl-L-histidine + H2O <=> L-alanine + L-histidine  (cytosol)
   Genes: CLO1313_RS02370 or CLO1313_RS06950 or CLO1313_RS03625 or CLO1313_RS14635
   MetaNetX MNXR63969

6. Hydrolysis of L-alanyl-L-leucine, EC 3.4.11.23
   L-alanyl-L-leucine + H2O <=> L-alanine + L-leucine  (cytosol)
   Genes: CLO1313_RS02370 or CLO1313_RS06950 or CLO1313_RS03625 or CLO1313_RS14635
   MetaNetX MNXR14387

7. Hydrolysis of L-alanyl-L-threonine, EC 3.4.11.23
   L-alanyl-L-threonine + H2O <=> L-alanine + L-threonine  (cytosol)
   Genes: CLO1313_RS02370 or CLO1313_RS06950 or CLO1313_RS03625 or CLO1313_RS14635
   MetaNetX MNXR80879

8. Hydrolysis of L-methionyl-L-alanine, EC 3.4.11.23
   H2O + L-methionyl-L-alanine <=> L-alanine + L-methionine  (cytosol)
   Genes: CLO1313_RS02370 or CLO1313_RS06950 or CLO1313_RS03625 or CLO1313_RS14635
   MetaNetX MNXR80876

9. Hydrolysis of Glycyl-L-methionine, EC 3.4.11.23
   Glycyl-L-methionine + H2O <=> Glycine + L-methionine  (cytosol)
   Genes: CLO1313_RS02370 or CLO1313_RS06950 or CLO1313_RS03625 or CLO1313_RS14635
   MetaNetX MNXR63965

10. Hydrolysis of Glycyl-L-asparagine, EC 3.4.11.23
   Glycyl-L-asparagine + H2O <=> L-asparagine + Glycine  (cytosol)
   Genes: CLO1313_RS02370 or CLO1313_RS06950 or CLO1313_RS03625 or CLO1313_RS14635
   MetaNetX MNXR63971

11. Hydrolysis of Glycyl-L-aspartate, EC 3.4.11.23
   Glycyl-L-aspartate + H2O <=> L-aspartate + Glycine  (cytosol)
   Genes: CLO1313_RS02370 or CLO1313_RS06950 or CLO1313_RS03625 or CLO1313_RS14635
   MetaNetX MNXR63975

12. Hydrolysis of Glycyl-L-glutamine, EC 3.4.11.23
   Glycyl-L-glutamine + H2O <=> L-glutamine + Glycine  (cytosol)
   Genes: CLO1313_RS02370 or CLO1313_RS06950 or CLO1313_RS03625 or CLO1313_RS14635
   MetaNetX MNXR63972

13. Hydrolysis of Glycyl-L-glutamate, EC 3.4.11.23
   Glycyl-L-glutamate + H2O <=> L-glutamate + Glycine  (cytosol)
   Genes: CLO1313_RS02370 or CLO1313_RS06950 or CLO1313_RS03625 or CLO1313_RS14635
   MetaNetX MNXR63973

14. Hydrolysis of Glycylleucine, EC 3.4.11.2
   Glycylleucine + H2O <=> Glycine + L-leucine  (cytosol)
   Genes: CLO1313_RS02370 or CLO1313_RS06950 or CLO1313_RS03625 or CLO1313_RS14635
   MetaNetX MNXR100349

15. Hydrolysis of Glycylphenylalanine, EC 3.4.11.2
   Glycylphenylalanine + H2O <=> Glycine + L-phenylalanine  (cytosol)
   Genes: CLO1313_RS02370 or CLO1313_RS06950 or CLO1313_RS03625 or CLO1313_RS14635
   MetaNetX MNXR100357

16. Hydrolysis of Prolylglycine, EC 3.4.13.18
   Glycylproline + H2O <=> Glycine + L-proline  (cytosol)
   Genes: CLO1313_RS02370 or CLO1313_RS06950 or CLO1313_RS03625 or CLO1313_RS14635
   MetaNetX MNXR100360

17. Hydrolysis of Glycyl-L-tyrosine, EC 3.4.11.23
   Glycyl-L-tyrosine + H2O <=> Glycine + L-tyrosine  (cytosol)
   Genes: CLO1313_RS02370 or CLO1313_RS06950 or CLO1313_RS03625 or CLO1313_RS14635
   MetaNetX MNXR29607

18. Gly-Cys aminopeptidase
   Gly-Cys + H2O => L-cysteine + Glycine  (cytosol)
   Genes: CLO1313_RS02370 or CLO1313_RS06950 or CLO1313_RS03625 or CLO1313_RS14635
   MetaNetX MNXR29604

Genes: CLO1313_RS02370, CLO1313_RS06950, CLO1313_RS03625, CLO1313_RS14635

Subsystem: Peptide metabolism